KBase model GCF_000736415.1: Lipopolysaccharide biosynthesis
Organism: Campylobacter iguaniorum
18 reactions and 9 genes.
The model file names no subsystems; reactions are grouped by the subsystem or pathway that their identifiers have in BiGG, VMH, KEGG or MetaCyc, so a group may be only a fragment of its pathway.

1. phosphoenolpyruvate:D-arabinose-5-phosphate C-(1-carboxyvinyl)transferase (phosphate-hydrolysing, 2-carboxy-2-oxoethyl-forming) (rxn02331_c0), EC 2.5.1.55, 4.1.2.16
   H2O + Phosphoenolpyruvate + D-Arabinose5-phosphate -> Phosphate + 3-Deoxy-D-manno-octulosonate8-phosphate  (cytosol)
   Genes: CIG1485E_RS06750

2. 3-Deoxy-D-manno-octulosonate-8-phosphate 8-phosphohydrolase (rxn02404_c0), EC 3.1.3.45
   H2O + 3-Deoxy-D-manno-octulosonate8-phosphate -> Phosphate + KDO  (cytosol)
   Genes: CIG1485E_RS06160

3. CTP:3-deoxy-D-manno-octulosonate cytidylyltransferase (rxn02405_c0), EC 2.7.7.38
   CTP + KDO -> PPi + H+ + CMP-KDO  (cytosol)
   Genes: CIG1485E_RS05660

4. CMP-3-deoxy-D-manno-oct-2-ulosonate:lipid IVA 3-deoxy-D-manno-oct-2-ulosonate transferase (rxn03182_c0), EC 2.4.99.12
   CMP-KDO + Lipid IV(A) -> CMP + H+ + KDO-lipid IV(A)  (cytosol)

5. CMP-3-deoxy-D-manno-oct-2-ulosonate:(KDO)-lipid IVA 3-deoxy-D-manno-oct-2-ulosonate transferase (rxn03439_c0), EC 2.4.99.13
   CMP-KDO + KDO-lipid IV(A) -> CMP + H+ + kdo2-lipid iva  (cytosol)

6. Endotoxin Synthesis (lauroyl transferase) (rxn06865_c0), EC 2.3.1.-, 2.3.1.241
   kdo2-lipid iva + Dodecanoyl-ACP -> Lauroyl-KDO2-lipid IV(A) + ACP  (cytosol)
   Genes: CIG1485E_RS07035

7. Endotoxin Synthesis (myristoyl transferase) (rxn06848_c0), EC 2.3.1.-
   Lauroyl-KDO2-lipid IV(A) + Myristoyl-ACP -> kdo2-lipid a + ACP  (cytosol)

8. (R)-3-Hydroxytetradecanoly-[acyl-carrier-protein]:UDP-N-acetyl-glucosamine 3-O-(3-hydroxytetradecanoyl)transferase (rxn06729_c0), EC 2.3.1.129
   UDP-N-acetylglucosamine + H+ + HMA -> UDP-3-O-(beta-hydroxymyristoyl)-N-acetylglucosamine + ACP  (cytosol)
   Genes: CIG1485E_RS01630

9. UDP-3-O-[(3R)-3-hydroxymyristoyl]-N-acetylglucosamine amidohydrolase (rxn03146_c0), EC 3.5.1.108
   H2O + UDP-3-O-(beta-hydroxymyristoyl)-N-acetylglucosamine <-> Acetate + UDP-3-O-(beta-hydroxymyristoyl)-D-glucosamine  (cytosol)
   Genes: CIG1485E_RS01870

10. (3R)-3-hydroxymyristoyl-[acyl-carrier protein]:UDP-3-O-[(3R)-3-hydroxymyristoyl]-alpha-D-glucosamine N-acetyltransferase (rxn06723_c0), EC 2.3.1.191
   UDP-3-O-(beta-hydroxymyristoyl)-D-glucosamine + HMA -> UDP-2,3-bis(3-hydroxytetradecanoyl)glucosamine + ACP  (cytosol)
   Genes: CIG1485E_RS05300

11. UDP-2,3-bis(3-hydroxytetradecanoyl)glucosamine:2,3-bis-(3-hydroxytetradecanoyl)-alpha-D-glucosaminyl-1-phosphate 2,3-bis(3-hydroxytetradecanoyl)-glucosaminyltransferase (rxn03159_c0), EC 2.4.1.182
   UDP-2,3-bis(3-hydroxytetradecanoyl)glucosamine + Lipid X <-> UDP + Lipid A disaccharide  (cytosol)
   Genes: CIG1485E_RS01685

12. ATP:2,3,2',3'-tetrakis(3-hydroxytetradecanoyl)-D-glucosaminyl-beta-D-1,6-glucosaminyl-alpha-phosphate 4-O'-phosphotransferase (rxn03181_c0), EC 2.7.1.130
   ATP + Lipid A disaccharide <-> ADP + H+ + Lipid IV(A)  (cytosol)
   Genes: CIG1485E_RS05640

13. UDP-2,3-bis[(3R)-3-hydroxymyristoyl]-alpha-D-glucosamine 2,3-bis[(3R)-3-hydroxymyristoyl]-beta-D-glucosaminyl 1-phosphate phosphohydrolase (rxn03130_c0), EC 3.6.1.54
   H2O + UDP-2,3-bis(3-hydroxytetradecanoyl)glucosamine -> 2 H+ + UMP + Lipid X  (cytosol)

14. D-glycero-beta-D-manno-heptose-7-phosphate aldose-ketose-isomerase (rxn03917_c0), EC 5.3.1.28
   Sedoheptulose7-phosphate -> D-Glycero-D-manno-heptose7-phosphate  (cytosol)

15. ATP:D-glycero-beta-D-manno-heptose 7-phosphate 1-phosphotransferase (rxn03918_c0), EC 2.7.1.167
   ATP + D-Glycero-D-manno-heptose7-phosphate -> ADP + H+ + D-Glycero-D-manno-heptose1-7-bisphosphate  (cytosol)

16. D-glycero-beta-D-manno-heptose 1,7-bisphosphate 7-phosphohydrolase (rxn03919_c0), EC 3.1.3.82
   H2O + D-Glycero-D-manno-heptose1-7-bisphosphate -> Phosphate + D-Glycero-D-manno-heptose1-phosphate  (cytosol)

17. ATP:D-glycero-beta-D-manno-heptose 1-phosphate adenylyltransferase (rxn03916_c0), EC 2.7.7.70
   ATP + D-Glycero-D-manno-heptose1-phosphate -> PPi + ADP-D-glycero-D-manno-heptose  (cytosol)

18. ADP-D-glycero-D-manno-heptose 6-epimerase (rxn03511_c0), EC 5.1.3.20
   ADP-D-glycero-D-manno-heptose -> ADP-L-glycero-D-manno-heptose  (cytosol)

Genes: CIG1485E_RS05640, CIG1485E_RS06750, CIG1485E_RS06160, CIG1485E_RS01685, CIG1485E_RS05300, CIG1485E_RS01870, CIG1485E_RS05660, CIG1485E_RS07035, CIG1485E_RS01630